Pathway: Mycolic acid biosynthesis - Arthrobacter sp. 7749
KEGG pathway artq00074
Organism: Arthrobacter sp. 7749 (Prokaryotes > Bacteria > Actinomycetota > Arthrobacter)
Derived from the reference map by orthology, which does not show that the pathway is active here.
Class: Metabolism > Lipid metabolism

Reactions
- Acetyl-CoA => Malonyl-CoA. ATP + Acetyl-CoA + HCO3- <=> ADP + Orthophosphate + Malonyl-CoA (R00742, EC 6.4.1.2). Catalysed by acetyl-CoA/propionyl-CoA/long-chain acyl-CoA carboxylase, biotin carboxylase, biotin carboxyl carrier protein: CGQ24_04050, CGQ24_14995.
- Malonyl-CoA + Acyl-carrier protein => Malonyl-[acyl-carrier protein]. Malonyl-CoA + Acyl-carrier protein <=> CoA + Malonyl-[acyl-carrier protein] (R01626, EC 2.3.1.39). Catalysed by [acyl-carrier-protein] S-malonyltransferase: CGQ24_11270.
- Very-long-chain acyl-CoA => Very-long-chain alpha-carboxyacyl-CoA. ATP + Very-long-chain acyl-CoA + HCO3- <=> ADP + Orthophosphate + Very-long-chain alpha-carboxyacyl-CoA (R13256, EC 6.4.1.-). Catalysed by acetyl-CoA/propionyl-CoA/long-chain acyl-CoA carboxylase, biotin carboxylase, biotin carboxyl carrier protein: CGQ24_04050, CGQ24_14995; propionyl-CoA/long-chain acyl-CoA carboxylase carboxyl transferase subunit: CGQ24_14895.
- Apo-[acyl-carrier protein] => Acyl-carrier protein. CoA + Apo-[acyl-carrier protein] <=> Adenosine 3',5'-bisphosphate + Acyl-carrier protein (R01625, EC 2.7.8.7). Catalysed by holo-[acyl-carrier protein] synthase: CGQ24_06785.

Other genes on the map
- CGQ24_11280: acyl carrier protein [K02078]
